Porphyrin and chlorophyll metabolism in Ammonifex degensii (strain DSM 10501 / KC4)
Subsystem of Path2Models BMID000000140325, a genome-scale metabolic model of Ammonifex degensii (strain DSM 10501 / KC4). It holds 42 reactions and 56 genes.
The model assigns no subsystems; reactions are grouped by the KEGG pathway of their KEGG reaction, so a group may be only a fragment of its pathway. Arrows are two-way because the pipeline did not curate directions.

reaction | equation | compartment | EC | gene rule | PMID
protoheme IX farnesyltransferase | H2O + heme b + Farnesyl diphosphate <-> diphosphate(3-) + ferroheme o | intracellular | 2.5.1.- | Adeg_0096 or MetaCyc_GHG1_98_MONOMER | -
L-glutamate:tRNA(Glu) ligase (AMP-forming) | ATP + L-glutamate + tRNA(Glu) <-> diphosphate(3-) + AMP + L-glutamyl-tRNA(Glu) | intracellular | 6.1.1.17, 6.1.1.24 | Adeg_0526 or MetaCyc_GHG1_543_MONOMER | -
L-glutamate-semialdehyde: NADP+ oxidoreductase(L-glutamyl-tRNA(Glu)-forming) | H(+) + NADPH + L-glutamyl-tRNA(Glu) <-> (S)-4-amino-5-oxopentanoic acid zwitterion + NADP(+) + tRNA(Glu) | intracellular | 1.2.1.70 | Adeg_1260 or MetaCyc_GHG1_1295_MONOMER | -
(S)-4-Amino-5-oxopentanoate 4,5-aminomutase | 5-aminolevulinate <-> (S)-4-amino-5-oxopentanoic acid zwitterion | intracellular | 5.4.3.8 | Adeg_1253 or MetaCyc_GHG1_1288_MONOMER | -
R05812 | H(+) + cobalt-precorrin-6A + NADPH <-> NADP(+) + cobalt-dihydro-precorrin 6 | intracellular | 1.3.1.54 | Adeg_0937 | -
precorrin-6Y:NADP+ oxidoreductase | H(+) + H(+) + precorrin-6A + NADPH <-> NADP(+) + precorrin-6B | intracellular | 1.3.1.54 | Adeg_0937 | -
S-Adenosyl-L-methionine:1-precorrin-6Y C5,15-methyltransferase (C-12-decarboxylating) | 2 H(+) + CO(2) + precorrin-8X(7-) + 2 S-adenosyl-L-homocysteine <-> 2 S-adenosyl-L-methionine + precorrin-6B | intracellular | 2.1.1.132 | Adeg_0932 or MetaCyc_GHG1_960_MONOMER | -
coproporphyrinogen-III:S-adenosyl-L-methionine oxidoreductase(decarboxylating) | 2 CO(2) + 2 5'-deoxyadenosine + protoporphyrinogen(2-) + 2 L-methionine zwitterion <-> 2 S-adenosyl-L-methionine + coproporphyrinogen III(4-) | intracellular | 1.3.99.22 | Adeg_0603 or MetaCyc_GHG1_621_MONOMER | -
S-adenosyl-L-methionine:uroporphyrin-III C-methyltransferase | H(+) + 2 S-adenosyl-L-homocysteine + dihydrosirohydrochlorin <-> 2 S-adenosyl-L-methionine + uroporphyrinogen III(8-) | intracellular | 2.1.1.107 | Adeg_1258 | -
S-adenosyl-L-methionine:cobalt-factor-II C20-methyltransferase | H(+) + S-adenosyl-L-homocysteine + cobalt-factor III <-> S-adenosyl-L-methionine + cobalt-sirohydrochlorin | intracellular | 2.1.1.151 | Adeg_0933 | -
R05809 | S-adenosyl-L-homocysteine + cobalt-precorrin 4 <-> S-adenosyl-L-methionine + cobalt-precorrin 3 | intracellular | 2.1.1.131 | Adeg_0936 | -
cobalt-precorrin-4 methyltransferase | H(+) + S-adenosyl-L-homocysteine + cobalt-precorrin 5 <-> S-adenosyl-L-methionine + cobalt-precorrin 4 | intracellular | 2.1.1.133 | Adeg_0934 | -
S-adenosyl-L-methionine:precorrin-4 C20-methyltransferase | H(+) + precorrin-3A(7-) + S-adenosyl-L-homocysteine <-> S-adenosyl-L-methionine + dihydrosirohydrochlorin | intracellular | 2.1.1.130 | Adeg_0933 | -
S-adenosyl-L-methionine:precorrin-3B C17-methyltransferase | 2 H(+) + precorrin-4(8-) + S-adenosyl-L-homocysteine <-> precorrin-3B(7-) + S-adenosyl-L-methionine | intracellular | 2.1.1.131 | Adeg_0936 | -
S-adenosyl-L-methionine:precorrin-4 C11 methyltransferase | H(+) + precorrin-5(8-) + S-adenosyl-L-homocysteine <-> precorrin-4(8-) + S-adenosyl-L-methionine | intracellular | 2.1.1.133 | Adeg_0934 or MetaCyc_GHG1_962_MONOMER | -
S-Adenosyl-L-methionine:uroporphyrin-III C-methyltransferase | H(+) + NADH(2-) + sirohydrochlorin <-> NAD(+) + dihydrosirohydrochlorin | intracellular | 1.3.1.76, 2.1.1.107 | Adeg_1261 | -
Hydroxymethylbilane hydro-lyase(cyclizing) | H2O + uroporphyrinogen III(8-) <-> preuroporphyrinogen(8-) | intracellular | 4.2.1.75 | Adeg_1258 | -
porphobilinogen:(4-[2-carboxyethyl]-3-[carboxymethyl]pyrrol-2-yl)methyltransferase (hydrolysing) | H2O + 4 porphobilinogen(1-) <-> 4 NH4(+) + preuroporphyrinogen(8-) | intracellular | 2.5.1.61, 4.2.1.24, 4.3.1.8 | Adeg_1259 | -
Uroporphyrinogen-III carboxy-lyase | 4 H(+) + uroporphyrinogen III(8-) <-> 4 CO(2) + coproporphyrinogen III(4-) | intracellular | 4.1.1.37 | - | -
L-threonine-O-3-phosphate carboxy-lyase | H(+) + O-phosphonato-L-threonine(2-) <-> CO(2) + (R)-1-ammoniopropan-2-yl phosphate(1-) | intracellular | 4.1.1.81 | Adeg_1466 or MetaCyc_GHG1_1502_MONOMER | -
adenosylcobyric acid:(R)-1-aminopropan-2-yl phosphate ligase | H(+) + ADP + adenosylcobinamide phosphate(1-) + phosphate <-> (R)-1-ammoniopropan-2-yl phosphate(1-) + ATP + adenosylcobyrate | intracellular | 6.3.1.10 | Adeg_1468 or MetaCyc_GHG1_1504_MONOMER | -
R05225 | 4 H(+) + 4 ADP + adenosylcobyrate + 4 L-glutamate + 4 phosphate <-> adenosylcob(III)yrinate a,c-diamide + 4 H2O + 4 ATP + 4 L-glutamine zwitterion | intracellular | 6.3.5.10 | Adeg_0181 or MetaCyc_GHG1_184_MONOMER | -
ATP:cob(I)yrinic acid-a,c-diamide Cobeta-adenosyltransferase | H(+) + ATP + Cob(I)yrinate a,c diamide <-> adenosylcob(III)yrinate a,c-diamide + triphosphate(4-) | intracellular | 2.5.1.17 | Adeg_2113 | -
ATP:cobinamide Cobeta-adenosyltransferase | H(+) + cob(I)inamide + ATP <-> triphosphate(4-) + adenosylcobinamide | intracellular | 2.5.1.17 | Adeg_2113 or MetaCyc_GHG1_2165_MONOMER | -
adenosylcobyric acid:(R)-1-aminopropan-2-ol ligase (ADP-forming) | H(+) + adenosylcobinamide + ADP + phosphate <-> (2R)-2-hydroxypropylammonium + ATP + adenosylcobyrate | intracellular | 6.3.1.10 | Adeg_1468 | -
adenosylcobinamide amidohydrolase | H2O + adenosylcobinamide <-> (2R)-2-hydroxypropylammonium + adenosylcobyrate | intracellular | 3.5.1.90 | Adeg_1468 | -
ATP:cob(I)alamin Co-beta-adenosyltransferase | H(+) + ATP + cob(I)alamin <-> triphosphate(4-) + adenosylcobalamin | intracellular | 2.5.1.17 | MetaCyc_GHG1_2165_MONOMER | -
R05223 | H(+) + GMP(3-) + adenosylcobalamin <-> adenosylcobinamide-GDP + alpha-ribazole | intracellular | 2.7.8.26 | Adeg_1467 or MetaCyc_GHG1_1503_MONOMER | -
R05222 | H(+) + GTP + adenosylcobinamide phosphate(1-) <-> diphosphate(3-) + adenosylcobinamide-GDP | intracellular | 2.7.7.62 | MetaCyc_GHG1_1747_MONOMER | -
R04594 | alpha-ribazole + phosphate <-> alpha-ribazole 5'-phosphate(2-) + H2O | intracellular | 3.1.3.73 | Adeg_1465 or MetaCyc_GHG1_1501_MONOMER | -
Nicotinate-nucleotide:dimethylbenzimidazole phospho-D-ribosyltransferase | H(+) + alpha-ribazole 5'-phosphate(2-) + nicotinate <-> 5,6-dimethylbenzimidazole + nicotinate beta-D-ribonucleotide | intracellular | 2.4.2.21 | Adeg_1690 or MetaCyc_GHG1_1729_MONOMER | -
R05224 | 2 H2O + 2 ATP + 2 L-glutamine zwitterion + hydrogenobyrinate <-> 2 H(+) + 2 ADP + 2 L-glutamate + 2 phosphate + hydrogenobyrinate a,c-diamide | intracellular | 6.3.5.9 | Adeg_0036 or Adeg_0183 or MetaCyc_GHG1_38_MONOMER or MetaCyc_GHG1_186_MONOMER or MetaCyc_GHG1_346_MONOMER or MetaCyc_GHG1_1120_MONOMER or MetaCyc_GHG1_1121_MONOMER or MetaCyc_GHG1_2078_MONOMER or MetaCyc_GHG1_2205_MONOMER | -
cobyrinate:L-glutamine amido-ligase (ADP-forming) | 2 H(+) + 2 ADP + 2 L-glutamate + 2 phosphate + cob(II)yrinic acid a,c diamide(4-) <-> cob(II)yrinate(6-) + 2 H2O + 2 ATP + 2 L-glutamine zwitterion | intracellular | 6.3.5.11 | Adeg_0036 or Adeg_0183 | -
R05814 | cob(II)yrinate(6-) <-> cobalt-precorrin-8X | intracellular | 5.4.1.2 | Adeg_0939 | -
hydrogenobyrinic-acid-a,c-diamide:cobalt cobalt-ligase (ADP-forming) | H2O + ATP + Co(2+) + hydrogenobyrinate a,c-diamide <-> 3 H(+) + ADP + phosphate + cob(II)yrinic acid a,c diamide(4-) | intracellular | 6.6.1.2 | Adeg_1646 or MetaCyc_GHG1_1685_MONOMER | -
Coproporphyrinogen:oxygen oxidoreductase(decarboxylating) | 2 H(+) + dioxygen + coproporphyrinogen III(4-) <-> 2 CO(2) + 2 H2O + protoporphyrinogen(2-) | intracellular | 1.3.3.3 | Adeg_0603 | -
5-aminolevulinate hydro-lyase (adding 5-aminolevulinate and cyclizing; porphobilinogen-forming) | H(+) + 2 H2O + porphobilinogen(1-) <-> 2 5-aminolevulinate | intracellular | 4.2.1.24 | Adeg_1257 or MetaCyc_GHG1_1292_MONOMER | -
S-Adenosyl-L-methionine:uroporphyrin-III C-methyltransferase | H(+) + 2 H(+) + siroheme <-> Fe(2+) + sirohydrochlorin | intracellular | 4.99.1.4 | Adeg_1261 or MetaCyc_GHG1_1293_MONOMER | -
protoheme ferro-lyase (protoporphyrin-forming) | 2 H(+) + heme b <-> Fe(2+) + Protoporphyrin | intracellular | 4.99.1.1 | - | -
Magnesium-protoporphyrin IX chelatase | H2O + ATP + Mg(2+) + Protoporphyrin <-> 3 H(+) + ADP + phosphate + Mg-protoporphyrin | intracellular | 6.6.1.1 | Adeg_0556 or Adeg_1910 or MetaCyc_GHG1_573_MONOMER or MetaCyc_GHG1_1957_MONOMER | -
Precorrin 8X 11,12-methylmutase | H(+) + precorrin-8X(7-) <-> hydrogenobyrinate | intracellular | 5.4.1.2 | Adeg_0939 or MetaCyc_GHG1_967_MONOMER | -
cobalt-precorrin 5A acylhydrolase | H(+) + acetaldehyde + Cobalt-precorrin 5B <-> 2 H(+) + H2O + cobalt-precorrin 5 | intracellular | 3.7.1.12 | Adeg_0935 | -